MetaCyc:adenosine ribonucleotides de novo biosynthesis in Arabidopsis thaliana
Subsystem of Model Exported from COBRA Toolbox (emilpaulitz/PCM), a genome-scale metabolic model of Arabidopsis thaliana. It holds 3 reactions and 9 genes.

reaction | equation | compartment | EC | gene rule | PMID
IMP_L-Aspartate ligase | Guanosine triphosphate + Aspartate + Inosine 5-Monophosphate => Orthophosphate + Guanosine diphosphate + 2 H+, proton + adenylo-succinate | chloroplast | 6.3.4.4 | CFC21_050912 or CFC21_053525 or CFC21_053527 or CFC21_056333 or CFC21_060309 or CFC21_062942 | -
N6-(1,2-dicarboxyethyl)AMP AMP-lyase (fumarate-forming) | adenylo-succinate => Adenosine 5-monophosphate + Fumarate | chloroplast | 4.3.2.2 | - | -
ATP:AMP phosphotransferase | Adenosine 5-triphosphate + Adenosine 5-monophosphate <=> 2 Adenosine 5-diphosphate | chloroplast | 2.7.4.3 | CFC21_063240 or CFC21_082229 or CFC21_091468 | -

Genes: CFC21_063240, CFC21_082229, CFC21_091468, CFC21_050912, CFC21_053525, CFC21_053527, CFC21_056333, CFC21_060309, CFC21_062942